AGORA2 Streptococcus mitis SK564: Zeatin biosynthesis
Organism: Streptococcus mitis SK564
3 reactions and 3 genes.

- ATP + Dimethylallyl diphosphate + H+ <-> Isopentenyladenosine-5-triphosphate + Diphosphate in the cytosol. 2-Isopentenyl-diphosphate:ATP delta2-isopentenyltransferase, encoded by SMSK564_RS08460 or WP_000978134.1.
- O-Acetyl-L-serine + trans-Zeatin <-> Acetate + H+ + Lupinate in the cytosol. O-Acetyl-L-serine acetate-lyase (adding N6-substituted adenine), encoded by WP_000864044.1.
- ADP + Dimethylallyl diphosphate + H+ <-> Isopnetenyladenosine-5-diphosphate + Diphosphate in the cytosol. 2-Isopentenyl-diphosphate:ADP delta2-isopentenyltransferase, encoded by SMSK564_RS08460 or WP_000978134.1.

Genes: SMSK564_RS08460, WP_000978134.1, WP_000864044.1